One subsystem of P.put_malonate (SBGlab/introduccion_a_FLYCOP), a genome-scale metabolic model of Pseudomonas putida KT2440: 32 reactions and 12 genes.
The model file names no subsystems; reactions are grouped by the subsystem or pathway that their identifiers have in BiGG, VMH, KEGG or MetaCyc, so a group may be only a fragment of its pathway.

1. GDP mannose 6 dehydrogenase
   GDP-D-mannose + H2O + 2 NAD+ -> GDP D mannuronate + 3 H+ + 2 NADH  (cytosol)
   Genes: PP_1288

2. Prealginate biosynthesis from KT2440
   5 GDP D mannuronate [cytosol] + H2O [cytosol] -> 5 GDP [cytosol] + 5 H+ [periplasm] + Prealginate KT2440 beta 1 4 linked copolymers of beta D mannuronic acid 5 units [periplasm]
   Genes: PP_1286 and PP_1287 and PP_1285 and PP_1282

3. Alginate lyase
   4 H2O + Prealginate KT2440 beta 1 4 linked copolymers of beta D mannuronic acid 5 units -> 5 D Mannuronate  (periplasm)
   Genes: PP_1281

4. Alginate secretion  AlgE dependent
   D Mannuronate [periplasm] -> D Mannuronate [extracellular space]
   Genes: PP_1284

5. Alginate lyase
   H2O + Prealginate KT2440 beta 1 4 linked copolymers of beta D mannuronic acid 5 units -> Dimmer of D mannuronate + Trimmer of D mannuronate  (periplasm)
   Genes: PP_1281

6. Alginate secretion  AlgE dependent
   Dimmer of D mannuronate [periplasm] -> Dimmer of D mannuronate [extracellular space]
   Genes: PP_1284

7. Alginate secretion  AlgE dependent
   Trimmer of D mannuronate [periplasm] -> Trimmer of D mannuronate [extracellular space]
   Genes: PP_1284

8. O Acetylation of Alginate  2 units   acetyl coa dependent
   Acetyl-CoA [cytosol] + Prealginate KT2440 beta 1 4 linked copolymers of beta D mannuronic acid 5 units [periplasm] -> CoA [cytosol] + Polymer 5 units of D mannuronate 1units acetylated [periplasm]
   Genes: PP_1278 and PP_1280 and PP_1279

9. Alginate C5 mannuronate epimerase
   Polymer 5 units of D mannuronate 1units acetylated <-> Alginate 1 units of acetylated D mannuronate and 4 units ofL guluronate  (periplasm)
   Genes: PP_1283

10. Alginate secretion  AlgE dependent
   Alginate 1 units of acetylated D mannuronate and 4 units ofL guluronate [periplasm] -> Alginate 1 units of acetylated D mannuronate and 4 units ofL guluronate [extracellular space]
   Genes: PP_1284

11. O Acetylation of Alginate  2 units   acetyl coa dependent
   2 Acetyl-CoA [cytosol] + Prealginate KT2440 beta 1 4 linked copolymers of beta D mannuronic acid 5 units [periplasm] -> 2 CoA [cytosol] + Polymer 5 units of D mannuronate 2 units acetylated [periplasm]
   Genes: PP_1280 and PP_1279

12. Alginate C5 mannuronate epimerase
   Polymer 5 units of D mannuronate 2 units acetylated <-> Alginate 2 units of acetylated D mannuronate and 3 units ofL guluronate  (periplasm)
   Genes: PP_1283

13. Alginate secretion  AlgE dependent
   Alginate 2 units of acetylated D mannuronate and 3 units ofL guluronate [periplasm] -> Alginate 2 units of acetylated D mannuronate and 3 units ofL guluronate [extracellular space]
   Genes: PP_1284

14. O Acetylation of Alginate  3 units   acetyl coa dependent
   3 Acetyl-CoA [cytosol] + Prealginate KT2440 beta 1 4 linked copolymers of beta D mannuronic acid 5 units [periplasm] -> 3 CoA [cytosol] + Polymer 5 units of D mannuronate 3 units acetylated [periplasm]
   Genes: PP_1278 and PP_1280 and PP_1279

15. Alginate C5 mannuronate epimerase
   Polymer 5 units of D mannuronate 3 units acetylated <-> Alginate 3 units of acetylated D mannuronate and 2 units ofL guluronate  (periplasm)
   Genes: PP_1283

16. Alginate secretion  AlgE dependent
   Alginate 3 units of acetylated D mannuronate and 2 units ofL guluronate [periplasm] -> Alginate 3 units of acetylated D mannuronate and 2 units ofL guluronate [extracellular space]
   Genes: PP_1284

17. O Acetylation of Alginate  4 units   acetyl coa dependent
   4 Acetyl-CoA [cytosol] + Prealginate KT2440 beta 1 4 linked copolymers of beta D mannuronic acid 5 units [periplasm] -> 4 CoA [cytosol] + Polymer 5 units of D mannuronate 4 units acetylated [periplasm]
   Genes: PP_1278 and PP_1280 and PP_1279

18. Alginate C5 mannuronate epimerase
   Polymer 5 units of D mannuronate 4 units acetylated <-> Alginate 4 units of acetylated D mannuronate and one unit ofL guluronate  (periplasm)
   Genes: PP_1283

19. Alginate secretion  AlgE dependent
   Alginate 4 units of acetylated D mannuronate and one unit ofL guluronate [periplasm] -> Alginate 4 units of acetylated D mannuronate and one unit ofL guluronate [extracellular space]
   Genes: PP_1284

20. O Acetylation of Alginate  5 units   acetyl coa dependent
   5 Acetyl-CoA [cytosol] + Prealginate KT2440 beta 1 4 linked copolymers of beta D mannuronic acid 5 units [periplasm] -> Alginate 5 units of D mannuronate completelly acetylated [periplasm] + 5 CoA [cytosol]
   Genes: PP_1278 and PP_1280 and PP_1279

21. Alginate secretion  AlgE dependent
   Alginate 5 units of D mannuronate completelly acetylated [periplasm] -> Alginate 5 units of D mannuronate completelly acetylated [extracellular space]
   Genes: PP_1284

22. Alginate C5 mannuronate epimerase
   Prealginate KT2440 beta 1 4 linked copolymers of beta D mannuronic acid 5 units <-> Beta 1 4 glycosidic 4 beta D mannuronic 1L guluronic acid  (periplasm)
   Genes: PP_1283

23. Alginate secretion  AlgE dependent
   Beta 1 4 glycosidic 4 beta D mannuronic 1L guluronic acid [periplasm] -> Beta 1 4 glycosidic 4 beta D mannuronic 1L guluronic acid [extracellular space]
   Genes: PP_1284

24. Alginate C5 mannuronate epimerase
   Prealginate KT2440 beta 1 4 linked copolymers of beta D mannuronic acid 5 units <-> Beta 1 4 glycosidic 3 beta D mannuronic 2L guluronic acid  (periplasm)
   Genes: PP_1283

25. Alginate secretion  AlgE dependent
   Beta 1 4 glycosidic 3 beta D mannuronic 2L guluronic acid [periplasm] -> Beta 1 4 glycosidic 3 beta D mannuronic 2L guluronic acid [extracellular space]
   Genes: PP_1284

26. Alginate C5 mannuronate epimerase
   Prealginate KT2440 beta 1 4 linked copolymers of beta D mannuronic acid 5 units <-> Beta 1 4 glycosidic 2 beta D mannuronic 3L guluronic acid  (periplasm)
   Genes: PP_1283

27. Alginate secretion  AlgE dependent
   Beta 1 4 glycosidic 2 beta D mannuronic 3L guluronic acid [periplasm] -> Beta 1 4 glycosidic 2 beta D mannuronic 3L guluronic acid [extracellular space]
   Genes: PP_1284

28. Alginate C5 mannuronate epimerase
   Prealginate KT2440 beta 1 4 linked copolymers of beta D mannuronic acid 5 units <-> Beta 1 4 glycosidic 1 beta D mannuronic 4L guluronic acid  (periplasm)
   Genes: PP_1283

29. Alginate secretion  AlgE dependent
   Beta 1 4 glycosidic 1 beta D mannuronic 4L guluronic acid [periplasm] -> Beta 1 4 glycosidic 1 beta D mannuronic 4L guluronic acid [extracellular space]
   Genes: PP_1284

30. Alginate C5 mannuronate epimerase
   Prealginate KT2440 beta 1 4 linked copolymers of beta D mannuronic acid 5 units <-> Prealginate KT2440 beta 1 4 linked copolymers of bL guluronic acid 5 units  (periplasm)
   Genes: PP_1283

31. Alginate secretion  AlgE dependent
   Prealginate KT2440 beta 1 4 linked copolymers of bL guluronic acid 5 units [periplasm] -> Prealginate KT2440 beta 1 4 linked copolymers of bL guluronic acid 5 units [extracellular space]
   Genes: PP_1284

32. GDP 4 dehydro 6 deoxy D mannose reductase
   GDP-4-dehydro-6-deoxy-D-mannose + H+ + NADPH -> GDP D rhamnose + NADP+  (cytosol)
   Genes: PP_1800

Subsystem: Alginate biosynthesis